KBase model GCF_000014805.1: Transport, Inner Membrane
Organism: Aeromonas hydrophila subsp. hydrophila ATCC 7966
46 reactions and 86 genes.
The model file names no subsystems; reactions are grouped by the subsystem or pathway that their identifiers have in BiGG, VMH, KEGG or MetaCyc, so a group may be only a fragment of its pathway.

1. D-galactose transport via ABC system
   H2O [cytosol] + ATP [cytosol] + Galactose [extracellular space] → ADP [cytosol] + Phosphate [cytosol] + H+ [cytosol] + Galactose [cytosol]
   Genes: mglC [AHA_4098] and mglA [AHA_4099] and mglB [AHA_4100]

2. Cob(1)alamin transport via ABC system, EC 3.6.3.33
   H2O [cytosol] + ATP [cytosol] + Cbl [extracellular space] → ADP [cytosol] + Phosphate [cytosol] + H+ [cytosol] + Cbl [cytosol]
   Genes: AHA_RS00360 [AHA_0074] and btuC [AHA_2736] and AHA_RS08580 [AHA_1704] and AHA_RS13825 [AHA_2735]

3. Lysine/Cadaverine antiporter
   L-Lysine [extracellular space] + H+ [extracellular space] + Cadaverine [cytosol] ⇌ L-Lysine [cytosol] + H+ [cytosol] + Cadaverine [extracellular space]
   Genes: cadB [AHA_1191]

4. D-glucosamine transport via PEP:Pyr PTS
   Phosphoenolpyruvate [cytosol] + GLUM [extracellular space] ⇌ Pyruvate [cytosol] + D-Glucosamine phosphate [cytosol]
   Genes: ptsI [AHA_3040]

5. D-fructose transport via PEP:Pyr PTS
   Phosphoenolpyruvate [cytosol] + D-Fructose [extracellular space] ⇌ Pyruvate [cytosol] + D-fructose-1-phosphate [cytosol]
   Genes: AHA_RS07150 [AHA_1421] and ptsI [AHA_3040] and AHA_RS07205 [AHA_1431] and fruB [AHA_2348] and AHA_RS07140 [AHA_1419] and fruA [AHA_2346]

6. mannitol transport via PEP:Pyr PTS
   Phosphoenolpyruvate [cytosol] + D-Mannitol [extracellular space] ⇌ Pyruvate [cytosol] + D-mannitol-1-phosphate [cytosol]
   Genes: ptsI [AHA_3040] and AHA_RS02760 [AHA_0551]

7. maltose transport via PEP:Pyr PTS
   Phosphoenolpyruvate [cytosol] + Maltose [extracellular space] ⇌ Pyruvate [cytosol] + maltose-6-phosphate [cytosol]
   Genes: (AHA_RS15075 [AHA_2981] and AHA_RS05885 [AHA_1166]) or (malX [AHA_1427] and AHA_RS00580 [AHA_0116] and ptsI [AHA_3040])

8. sucrose transport via PEP:Pyr PTS
   Phosphoenolpyruvate [cytosol] + Sucrose [extracellular space] ⇌ Pyruvate [cytosol] + 6-Phosphosucrose [cytosol]
   Genes: ptsI [AHA_3040] and AHA_RS15065 [AHA_2979]

9. Galactitol transport via PEP:Pyr PTS
   Phosphoenolpyruvate [cytosol] + Dulcose [extracellular space] ⇌ Pyruvate [cytosol] + Galactitol 1-phosphate [cytosol]
   Genes: ptsI [AHA_3040]

10. N-Acetyl-D-glucosamine transport via PEP:Pyr PTS
   Phosphoenolpyruvate [cytosol] + N-Acetyl-D-glucosamine [extracellular space] ⇌ Pyruvate [cytosol] + N-Acetyl-D-glucosamine 6-phosphate [cytosol]
   Genes: nagE [AHA_1527] and ptsI [AHA_3040]

11. arbutin transport via PEP:Pyr PTS
   Phosphoenolpyruvate [cytosol] + Ursin [extracellular space] ⇌ Pyruvate [cytosol] + Arbutin-6P [cytosol]
   Genes: ptsI [AHA_3040]

12. D-sorbitol transport via PEP:Pyr PTS
   Phosphoenolpyruvate [cytosol] + Sorbitol [extracellular space] ⇌ Pyruvate [cytosol] + Sorbitol 6-phosphate [cytosol]
   Genes: ptsI [AHA_3040]

13. D-mannose transport via PEP:Pyr PTS
   Phosphoenolpyruvate [cytosol] + D-Mannose [extracellular space] ⇌ Pyruvate [cytosol] + D-mannose-6-phosphate [cytosol]
   Genes: AHA_RS11825 [AHA_2340] and AHA_RS11830 [AHA_2341] and ptsI [AHA_3040] and AHA_RS11835 [AHA_2342]

14. D-glucose transport via PEP:Pyr PTS
   D-Glucose [extracellular space] + Phosphoenolpyruvate [cytosol] ⇌ Pyruvate [cytosol] + D-glucose-6-phosphate [cytosol]
   Genes: (crr [AHA_3041] and ptsG [AHA_1168]) or (ptsI [AHA_3040] and crr [AHA_3041] and ptsG [AHA_1168]) or (malX [AHA_1427] and AHA_RS00580 [AHA_0116])

15. trehalose transport via PEP:Pyr PTS
   Phosphoenolpyruvate [cytosol] + TRHL [extracellular space] ⇌ Pyruvate [cytosol] + Trehalose 6-phosphate [cytosol]
   Genes: ptsI [AHA_3040] and treB [AHA_3824]

16. Na+/glutamate symport
   L-Glutamate [extracellular space] + Na+ [extracellular space] ⇌ L-Glutamate [cytosol] + Na+ [cytosol]
   Genes: gltS [AHA_3366] and AHA_RS01780 [AHA_0358]

17. Succintate transport via proton symport (3 H)
   Succinate [extracellular space] + 3 H+ [extracellular space] ⇌ Succinate [cytosol] + 3 H+ [cytosol]
   Genes: AHA_RS07460 [AHA_1485]

18. succinate transport via proton symport (2 H)
   Succinate [extracellular space] + 2 H+ [extracellular space] ⇌ Succinate [cytosol] + 2 H+ [cytosol]
   Genes: AHA_RS15915 [AHA_3144]

19. nonpolar-amino-acid-transporting ATPase, EC 3.6.3.22
   H2O [cytosol] + ATP [cytosol] + L-Leucine [extracellular space] → ADP [cytosol] + Phosphate [cytosol] + H+ [cytosol] + L-Leucine [cytosol]
   Genes: AHA_RS00545 [AHA_0109] or AHA_RS00555 [AHA_0111] or livG [AHA_0110] or livH [AHA_0112] or AHA_RS00565 [AHA_0113]

20. arginine/ornithine antiporter
   L-Arginine [extracellular space] + Ornithine [cytosol] ⇌ L-Arginine [cytosol] + Ornithine [extracellular space]
   Genes: AHA_RS11060 [AHA_2183] and arcD [AHA_2085] and AHA_RS13280 [AHA_2628] and AHA_RS02765 [AHA_0552] and AHA_RS20665 [AHA_4090] and AHA_RS14185 [AHA_2806]

21. nonpolar-amino-acid-transporting ATPase, EC 3.6.3.22
   H2O [cytosol] + ATP [cytosol] + L-Methionine [extracellular space] → ADP [cytosol] + Phosphate [cytosol] + L-Methionine [cytosol] + H+ [cytosol]
   Genes: AHA_RS06815 [AHA_1354] and AHA_RS04595 [AHA_0914] and AHA_RS13560 [AHA_2685] and AHA_RS06825 [AHA_1356] and metQ [AHA_0913]

22. ATP phosphohydrolase (polar-amino-acid-importing), EC 3.6.3.21
   H2O [cytosol] + ATP [cytosol] + L-Histidine [extracellular space] → ADP [cytosol] + Phosphate [cytosol] + H+ [cytosol] + L-Histidine [cytosol]
   Genes: AHA_RS08475 [AHA_1684] or AHA_RS08490 [AHA_1687]

23. ATP phosphohydrolase (taurine-importing), EC 3.6.3.36, 3.A.1.17.-
   H2O [cytosol] + ATP [cytosol] + Taurine [extracellular space] → ADP [cytosol] + Phosphate [cytosol] + H+ [cytosol] + Taurine [cytosol]
   Genes: tauB [AHA_2937] or tauA [AHA_2936] or tauC [AHA_2938]

24. spermidine transport via ABC system, EC 3.6.3.31
   H2O [cytosol] + ATP [cytosol] + Spermidine [extracellular space] → ADP [cytosol] + Phosphate [cytosol] + H+ [cytosol] + Spermidine [cytosol]
   Genes: AHA_RS19285 [AHA_3817] and AHA_RS20880 [AHA_4134] and AHA_RS19280 [AHA_3816] and AHA_RS20885 [AHA_4135] and AHA_RS19275 [AHA_3815] and AHA_RS19270 [AHA_3814] and potA [AHA_4136]

25. Pantothenate sodium symporter
   PAN [extracellular space] + Na+ [extracellular space] ⇌ PAN [cytosol] + Na+ [cytosol]
   Genes: panF [AHA_3349]

26. D-methionine transport via ABC system, EC 7.4.2.j
   H2O [cytosol] + ATP [cytosol] + D-Methionine [extracellular space] → ADP [cytosol] + Phosphate [cytosol] + H+ [cytosol] + D-Methionine [cytosol]
   Genes: AHA_RS06815 [AHA_1354] and AHA_RS04595 [AHA_0914] and AHA_RS13560 [AHA_2685] and AHA_RS06825 [AHA_1356] and metQ [AHA_0913]

27. L-asparate transport via proton symport (3 H)
   L-Aspartate [extracellular space] + 3 H+ [extracellular space] ⇌ L-Aspartate [cytosol] + 3 H+ [cytosol]
   Genes: AHA_RS07460 [AHA_1485]

28. Aspartate transport via proton symport (2 H)
   L-Aspartate [extracellular space] + 2 H+ [extracellular space] ⇌ L-Aspartate [cytosol] + 2 H+ [cytosol]
   Genes: AHA_RS15915 [AHA_3144]

29. putrescine transport via ABC system, EC 3.6.3.31
   H2O [cytosol] + ATP [cytosol] + Putrescine [extracellular space] → ADP [cytosol] + Phosphate [cytosol] + H+ [cytosol] + Putrescine [cytosol]
   Genes: AHA_RS19285 [AHA_3817] and AHA_RS20880 [AHA_4134] and AHA_RS19280 [AHA_3816] and AHA_RS19275 [AHA_3815] and AHA_RS20885 [AHA_4135] and AHA_RS19270 [AHA_3814] and potA [AHA_4136]

30. 3-phenylpropionate transport via proton symport, reversible
   H+ [extracellular space] + Phenylpropanoate [extracellular space] ⇌ H+ [cytosol] + Phenylpropanoate [cytosol]
   Genes: AHA_RS04895 [AHA_0973]

31. L-arabinose transport via ABC system
   H2O [cytosol] + ATP [cytosol] + L-Arabinose [extracellular space] → ADP [cytosol] + Phosphate [cytosol] + H+ [cytosol] + L-Arabinose [cytosol]
   Genes: AHA_RS09605 [AHA_1903] or araG [AHA_1904] or araH [AHA_1905]

32. ATP phosphohydrolase (disaccharide-importing), EC 3.6.3.18
   H2O [cytosol] + ATP [cytosol] + Amylotriose [extracellular space] → ADP [cytosol] + Phosphate [cytosol] + H+ [cytosol] + Amylotriose [cytosol]
   Genes: (AHA_RS15075 [AHA_2981] and AHA_RS05885 [AHA_1166]) or (malG [AHA_1669] and AHA_RS08405 [AHA_1670] and malF [AHA_1668] and malE [AHA_1667])

33. Fumarate transport via proton symport (2 H)
   2 H+ [extracellular space] + Fumarate [extracellular space] ⇌ 2 H+ [cytosol] + Fumarate [cytosol]
   Genes: AHA_RS15915 [AHA_3144]

34. Maltose-ABC transport, EC 3.6.3.18, 3.6.3.19, 3.A.1.1.-
   H2O [cytosol] + ATP [cytosol] + Maltose [extracellular space] → ADP [cytosol] + Phosphate [cytosol] + H+ [cytosol] + Maltose [cytosol]
   Genes: (AHA_RS15075 [AHA_2981] and AHA_RS05885 [AHA_1166]) or AHA_RS08405 [AHA_1670] or (malG [AHA_1669] and malF [AHA_1668] and malE [AHA_1667])

35. Glycine betaine transport via ABC system, EC 3.A.1.12.-
   H2O [cytosol] + ATP [cytosol] + BET [extracellular space] → ADP [cytosol] + Phosphate [cytosol] + H+ [cytosol] + BET [cytosol]
   Genes: proV [AHA_3376] or proX [AHA_3374]

36. Malate transport via proton symport (2 H)
   2 H+ [extracellular space] + L-Malate [extracellular space] ⇌ 2 H+ [cytosol] + L-Malate [cytosol]
   Genes: AHA_RS15915 [AHA_3144]

37. formate transport in via proton symport
   Formate [extracellular space] + H+ [extracellular space] ⇌ Formate [cytosol] + H+ [cytosol]
   Genes: focA [AHA_1942]

38. nonpolar-amino-acid-transporting ATPase, EC 3.6.3.22
   H2O [cytosol] + ATP [cytosol] + L-Proline [extracellular space] → ADP [cytosol] + Phosphate [cytosol] + H+ [cytosol] + L-Proline [cytosol]
   Genes: proV [AHA_3376] or proX [AHA_3374]

39. manganese transport in via proton symport, EC 2.A.55.-.-
   Mn2+ [extracellular space] + H+ [extracellular space] → Mn2+ [cytosol] + H+ [cytosol]
   Genes: AHA_RS03575 [AHA_0709]

40. ATP phosphohydrolase (polar-amino-acid-importing), EC 3.6.3.21, 3.A.1.3.-
   H2O [cytosol] + ATP [cytosol] + L-Arginine [extracellular space] → ADP [cytosol] + Phosphate [cytosol] + L-Arginine [cytosol] + H+ [cytosol]
   Genes: AHA_RS03295 [AHA_0655] or artM [AHA_0658]

41. monosaccharide-transporting ATPase, EC 3.6.3.17
   H2O [cytosol] + ATP [cytosol] + D-Ribose [extracellular space] → ADP [cytosol] + Phosphate [cytosol] + H+ [cytosol] + D-Ribose [cytosol]
   Genes: rbsA [AHA_2310] and rbsB [AHA_2312] and rbsC [AHA_2311] and rbsD [AHA_2309]

42. maltohexaose transport via ABC system
   H2O [cytosol] + ATP [cytosol] + Maltohexaose [extracellular space] → ADP [cytosol] + Phosphate [cytosol] + H+ [cytosol] + Maltohexaose [cytosol]
   Genes: (AHA_RS15075 [AHA_2981] and AHA_RS05885 [AHA_1166]) or malF [AHA_1668] or malG [AHA_1669] or AHA_RS08405 [AHA_1670] or malE [AHA_1667]

43. nonpolar-amino-acid-transporting ATPase, EC 3.6.3.22
   H2O [cytosol] + ATP [cytosol] + L-Isoleucine [extracellular space] → ADP [cytosol] + Phosphate [cytosol] + H+ [cytosol] + L-Isoleucine [cytosol]
   Genes: AHA_RS00545 [AHA_0109] or AHA_RS00555 [AHA_0111] or livG [AHA_0110] or livH [AHA_0112]

44. ATP phosphohydrolase (polar-amino-acid-importing), EC 3.6.3.21, 7.4.2.1
   H2O [cytosol] + ATP [cytosol] + L-Glutamine [extracellular space] → ADP [cytosol] + Phosphate [cytosol] + L-Glutamine [cytosol] + H+ [cytosol]
   Genes: AHA_RS03855 [AHA_0764] and AHA_RS03860 [AHA_0765] and AHA_RS14165 [AHA_2802]

45. nonpolar-amino-acid-transporting ATPase, EC 3.6.3.22
   H2O [cytosol] + ATP [cytosol] + L-Valine [extracellular space] → ADP [cytosol] + Phosphate [cytosol] + H+ [cytosol] + L-Valine [cytosol]
   Genes: AHA_RS00545 [AHA_0109] or AHA_RS00555 [AHA_0111] or livG [AHA_0110] or livH [AHA_0112]

46. thiamine transport via ABC system, EC 7.6.2.p
   H2O [cytosol] + ATP [cytosol] + Thiamin [extracellular space] → ADP [cytosol] + Phosphate [cytosol] + H+ [cytosol] + Thiamin [cytosol]
   Genes: thiQ [AHA_0874] and AHA_RS20140 [AHA_3986] and thiP [AHA_0875] and thiB [AHA_0876] and AHA_RS21815 [AHA_0873]